# Cardiolipin Biosynthesis CL(a-13:0/i-14:0/a-15:0/16:0) (SMP0388719)

Organism: Homo sapiens
Category: Metabolite Pathway / Metabolic

## Description
Cardiolipin (CL) is an important component of the inner mitochondrial membrane where it constitutes about 20% of the total lipid composition. It is essential for the optimal function of numerous enzymes that are involved in mitochondrial energy metabolism (Wikipedia). Cardiolipin biosynthesis occurs mainly in the mitochondria, but there also exists an alternative synthesis route for CDP-diacylglycerol that takes place in the endoplasmic reticulum. This second route may supplement this pathway. All membrane-localized enzymes are coloured dark green in the image. First, dihydroxyacetone phosphate (or glycerone phosphate) from glycolysis is used by the cytosolic enzyme glycerol-3-phosphate dehydrogenase [NAD(+)] to synthesize sn-glycerol 3-phosphate. Second, the mitochondrial outer membrane enzyme glycerol-3-phosphate acyltransferase esterifies an acyl-group to the sn-1 position of sn-glycerol 3-phosphate to form 1-acyl-sn-glycerol 3-phosphate (lysophosphatidic acid or LPA). Third, the enzyme 1-acyl-sn-glycerol-3-phosphate acyltransferase converts LPA into phosphatidic acid (PA or 1,2-diacyl-sn-glycerol 3-phosphate) by esterifying an acyl-group to the sn-2 position of the glycerol backbone. PA is then transferred to the inner mitochondrial membrane to continue cardiolipin synthesis. Fourth, magnesium-dependent phosphatidate cytidylyltransferase catalyzes the conversion of PA into CDP-diacylglycerol. Fifth, CDP-diacylglycerol--glycerol-3-phosphate 3-phosphatidyltransferase synthesizes phosphatidylglycerophosphate (PGP). Sixth, phosphatidylglycerophosphatase and protein-tyrosine phosphatase dephosphorylates PGP to form phosphatidylglycerol (PG). Last, cardiolipin synthase catalyzes the synthesis of cardiolipin by transferring a phosphatidyl group from a second CDP-diacylglycerol to PG. It requires a divalent metal cation cofactor.

## Proteins
Glycerol-3-phosphate dehydrogenase [NAD(+)], cytoplasmic (GPD1, P21695); 1-Acyl-sn-glycerol-3-phosphate acyltransferase epsilon (AGPAT5, Q9NUQ2); Phosphatidate cytidylyltransferase 2 (CDS2, O95674); CDP-diacylglycerol--glycerol-3-phosphate 3-phosphatidyltransferase, mitochondrial (PGS1, Q32NB8); Phosphatidylglycerophosphatase and protein-tyrosine phosphatase 1 (PTPMT1, Q8WUK0); Cardiolipin synthase (CRLS1, Q9UJA2)

## Metabolites
Anteisotridecanoyl-CoA; CDP-DG(a-13:0/i-14:0); Cytidine monophosphate; Cytidine triphosphate; Dihydroxyacetone phosphate; Glycerol 3-phosphate; Isotetradecanoyl-CoA; LysoPA(a-13:0/0:0); NAD; NADH; PA(a-13:0/i-14:0); PG(16:0/16:0); PGP(a-13:0/i-14:0)

## Reactions among these elements
1. Dihydroxyacetone phosphate + NADH => Glycerol 3-phosphate + NAD; catalyst: Glycerol-3-phosphate dehydrogenase [NAD(+)], cytoplasmic (GPD1)
2. Anteisotridecanoyl-CoA + Glycerol 3-phosphate => Coenzyme A + LysoPA(a-13:0/0:0); catalyst: Glycerol-3-phosphate acyltransferase (GPAM)
3. LysoPA(a-13:0/0:0) + Isotetradecanoyl-CoA => PA(a-13:0/i-14:0) + Coenzyme A; catalyst: 1-Acyl-sn-glycerol-3-phosphate acyltransferase epsilon (AGPAT5)
4. Cytidine triphosphate + PA(a-13:0/i-14:0) => Pyrophosphate + CDP-DG(a-13:0/i-14:0); catalyst: Phosphatidate cytidylyltransferase 2 (CDS2)
5. CDP-DG(a-13:0/i-14:0) + Glycerol 3-phosphate => PGP(a-13:0/i-14:0) + Cytidine monophosphate; catalyst: CDP-diacylglycerol--glycerol-3-phosphate 3-phosphatidyltransferase, mitochondrial (PGS1)

## References
PMID 16678169, PMID 21173190, PMID 22409430, PMID 16460752, PMID 24549054, PMID 7772607, PMID 14702039, PMID 17974005